# Lysine biosynthesis - Erwinia amylovora CFBP1430
KEGG pathway eam00300
Organism: Erwinia amylovora CFBP1430 (Prokaryotes > Bacteria > Enterobacteria > Erwinia)
Genes are placed on KEGG's reference pathway by orthology. The organism may not use every step.
Class: Metabolism > Amino acid metabolism

Lysine biosynthesis, succinyl-DAP pathway, aspartate => lysine (module M00016, complete in this genome):
1. L-Aspartate => 4-Phospho-L-aspartate. ATP + L-Aspartate <=> ADP + 4-Phospho-L-aspartate (R00480, EC 2.7.2.4). Catalysed by aspartate kinase: lysC (EAMY_3339); bifunctional aspartokinase / homoserine dehydrogenase 1: thrA (EAMY_2951); bifunctional aspartokinase / homoserine dehydrogenase 2: metL (EAMY_0139).
2. 4-Phospho-L-aspartate => L-Aspartate 4-semialdehyde. L-Aspartate 4-semialdehyde + Orthophosphate + NADP+ <=> 4-Phospho-L-aspartate + NADPH + H+ (R02291, EC 1.2.1.11). Catalysed by aspartate-semialdehyde dehydrogenase: asd (EAMY_3471).
3. L-Aspartate 4-semialdehyde => (2S,4S)-4-Hydroxy-2,3,4,5-tetrahydrodipicolinate. L-Aspartate 4-semialdehyde + Pyruvate <=> (2S,4S)-4-Hydroxy-2,3,4,5-tetrahydrodipicolinate + H2O (R10147, EC 4.3.3.7). Catalysed by 4-hydroxy-tetrahydrodipicolinate synthase: dapA (EAMY_2531).
4. (2S,4S)-4-Hydroxy-2,3,4,5-tetrahydrodipicolinate => 2,3,4,5-Tetrahydrodipicolinate. 2,3,4,5-Tetrahydrodipicolinate + NAD+ + H2O <=> (2S,4S)-4-Hydroxy-2,3,4,5-tetrahydrodipicolinate + NADH + H+ (R04198, EC 1.17.1.8). Catalysed by 4-hydroxy-tetrahydrodipicolinate reductase: dapB (EAMY_2933). Alternatively: 2,3,4,5-Tetrahydrodipicolinate + NADP+ + H2O <=> (2S,4S)-4-Hydroxy-2,3,4,5-tetrahydrodipicolinate + NADPH + H+ (R04199, EC 1.17.1.8). Catalysed by 4-hydroxy-tetrahydrodipicolinate reductase: dapB.
5. 2,3,4,5-Tetrahydrodipicolinate => N-Succinyl-2-L-amino-6-oxoheptanedioate. Succinyl-CoA + 2,3,4,5-Tetrahydrodipicolinate + H2O <=> CoA + N-Succinyl-2-L-amino-6-oxoheptanedioate (R04365, EC 2.3.1.117). Catalysed by 2,3,4,5-tetrahydropyridine-2,6-dicarboxylate N-succinyltransferase: dapD (EAMY_2763).
6. N-Succinyl-2-L-amino-6-oxoheptanedioate <=> N-Succinyl-LL-2,6-diaminoheptanedioate. N-Succinyl-LL-2,6-diaminoheptanedioate + 2-Oxoglutarate <=> N-Succinyl-2-L-amino-6-oxoheptanedioate + L-Glutamate (R04475, EC 2.6.1.17). Catalysed by acetylornithine/N-succinyldiaminopimelate aminotransferase: argD (EAMY_3415).
7. N-Succinyl-LL-2,6-diaminoheptanedioate => LL-2,6-Diaminoheptanedioate. N-Succinyl-LL-2,6-diaminoheptanedioate + H2O <=> Succinate + LL-2,6-Diaminoheptanedioate (R02734, EC 3.5.1.18). Catalysed by succinyl-diaminopimelate desuccinylase: dapE (EAMY_2515).
8. LL-2,6-Diaminoheptanedioate <=> meso-2,6-Diaminoheptanedioate (R02735, EC 5.1.1.7). Catalysed by diaminopimelate epimerase: dapF (EAMY_0190).
9. meso-2,6-Diaminoheptanedioate => L-Lysine. meso-2,6-Diaminoheptanedioate <=> L-Lysine + CO2 (R00451, EC 4.1.1.20). Catalysed by diaminopimelate decarboxylase: lysA (EAMY_0664).

Further reactions:
meso-2,6-Diaminoheptanedioate => UDP-N-acetylmuramoyl-L-alanyl-gamma-D-glutamyl-meso-2,6-diaminopimelate. ATP + UDP-N-acetylmuramoyl-L-alanyl-D-glutamate + meso-2,6-Diaminoheptanedioate <=> ADP + Orthophosphate + UDP-N-acetylmuramoyl-L-alanyl-gamma-D-glutamyl-meso-2,6-diaminopimelate (R02788, EC 6.3.2.13). Catalysed by UDP-N-acetylmuramoyl-L-alanyl-D-glutamate--2,6-diaminopimelate ligase: murE (EAMY_2894).
UDP-N-acetylmuramoyl-L-alanyl-gamma-D-glutamyl-meso-2,6-diaminopimelate => UDP-N-acetylmuramoyl-L-alanyl-D-glutamyl-6-carboxy-L-lysyl-D-alanyl-D-alanine. ATP + UDP-N-acetylmuramoyl-L-alanyl-gamma-D-glutamyl-meso-2,6-diaminopimelate + D-Alanyl-D-alanine <=> ADP + Orthophosphate + UDP-N-acetylmuramoyl-L-alanyl-D-glutamyl-6-carboxy-L-lysyl-D-alanyl-D-alanine (R04617, EC 6.3.2.10). Catalysed by UDP-N-acetylmuramoyl-tripeptide--D-alanyl-D-alanine ligase: murF (EAMY_2893).
L-Homoserine <=> L-Aspartate 4-semialdehyde. L-Homoserine + NAD+ <=> L-Aspartate 4-semialdehyde + NADH + H+ (R01773, EC 1.1.1.3). Catalysed by bifunctional aspartokinase / homoserine dehydrogenase 1: thrA; bifunctional aspartokinase / homoserine dehydrogenase 2: metL.
L-Homoserine <=> L-Aspartate 4-semialdehyde. L-Homoserine + NADP+ <=> L-Aspartate 4-semialdehyde + NADPH + H+ (R01775, EC 1.1.1.3). Catalysed by bifunctional aspartokinase / homoserine dehydrogenase 1: thrA; bifunctional aspartokinase / homoserine dehydrogenase 2: metL.

Modules complete in this genome:
Lysine biosynthesis, succinyl-DAP pathway, aspartate => lysine (M00016)
